AGORA2 Escherichia coli P0304777 7: Fatty acid synthesis
Organism: Escherichia coli P0304777 7
127 reactions and 12 genes.

1. 2-methylpropionyl-ACPmalonyl-[acyl-carrier-protein] C-acyltransferase (decarboxylating), EC 2.3.1.41
   2-methylpropionyl-ACP,isobutyryl-ACP + H+ + Malonyl-[acyl-carrier protein] => 4-methyl-3-oxo-pentanoyl-ACP + acyl carrier protein + CO2  (cytosol)
   Genes: ECP03047777_RS18195 and ECP03047777_RS18175

2. 4-methyl-3-oxo-pentanoyl-ACPNADP+ oxidoreductase, EC 1.1.1.100
   4-methyl-3-oxo-pentanoyl-ACP + H+ + NADPH <=> 4-methyl-3-hydroxy-pentanoyl-ACP + NADP+  (cytosol)
   Genes: ECP03047777_RS18185 or ECP03047777_RS02670

3. 3-methylbutanoyl-ACPmalonyl-[acyl-carrier-protein] C-acyltransferase (decarboxylating), EC 2.3.1.41
   3-methylbutanoyl-ACP,isovaleryl-ACP + H+ + Malonyl-[acyl-carrier protein] => 5-methyl-3-oxo-hexanoyl-ACP + acyl carrier protein + CO2  (cytosol)
   Genes: ECP03047777_RS18175 and ECP03047777_RS18195

4. 5-methyl-3-oxo-hexanoyl-ACPNADP+ oxidoreductase, EC 1.1.1.100
   5-methyl-3-oxo-hexanoyl-ACP + H+ + NADPH <=> 5-methyl-3-hydroxy-hexanoyl-ACP + NADP+  (cytosol)
   Genes: ECP03047777_RS02670 or ECP03047777_RS18185

5. 5-methyl-3-hydroxy-hexanoyl-ACP hydro-lyase, EC 4.2.1.59
   5-methyl-3-hydroxy-hexanoyl-ACP => 5-methyl-trans-hex-2-enoyl-ACP + H2O  (cytosol)

6. 5-methyl-trans-hex-2-enoyl-ACPNAD+ oxidoreductase (A-specific), EC 1.3.1.9
   5-methyl-trans-hex-2-enoyl-ACP + H+ + NADH => 5-methyl-hexanoyl-ACP + NAD+  (cytosol)
   Genes: ECP03047777_RS17215

7. 5-methyl-hexanoyl-ACPmalonyl-[acyl-carrier-protein] C-acyltransferase (decarboxylating), EC 2.3.1.41
   5-methyl-hexanoyl-ACP + H+ + Malonyl-[acyl-carrier protein] => 7-methyl-3-oxo-octanoyl-ACP + acyl carrier protein + CO2  (cytosol)
   Genes: ECP03047777_RS18195 and ECP03047777_RS18175

8. 7-methyl-3-oxo-octanoyl-ACPNADP+ oxidoreductase, EC 1.1.1.100
   7-methyl-3-oxo-octanoyl-ACP + H+ + NADPH <=> 7-methyl-3-hydroxy-octanoyl-ACP + NADP+  (cytosol)
   Genes: ECP03047777_RS18185 or ECP03047777_RS02670

9. 7-methyl-3-hydroxy-octanoyl-ACP hydro-lyase, EC 4.2.1.59
   7-methyl-3-hydroxy-octanoyl-ACP => 7-methyl-trans-oct-2-enoyl-ACP + H2O  (cytosol)

10. 7-methyl-trans-oct-2-enoyl-ACPNAD+ oxidoreductase (A-specific), EC 1.3.1.9
   7-methyl-trans-oct-2-enoyl-ACP + H+ + NADH => 7-methyl-octanoyl-ACP + NAD+  (cytosol)
   Genes: ECP03047777_RS17215

11. 7-methyl-octanoyl-ACPmalonyl-[acyl-carrier-protein] C-acyltransferase (decarboxylating), EC 2.3.1.41
   7-methyl-octanoyl-ACP + H+ + Malonyl-[acyl-carrier protein] => 9-methyl-3-oxo-decanoyl-ACP + acyl carrier protein + CO2  (cytosol)
   Genes: ECP03047777_RS18195 and ECP03047777_RS18175

12. 9-methyl-3-oxo-decanoyl-ACPNADP+ oxidoreductase, EC 1.1.1.100
   9-methyl-3-oxo-decanoyl-ACP + H+ + NADPH <=> 9-methyl-3-hydroxy-decanoyl-ACP + NADP+  (cytosol)
   Genes: ECP03047777_RS02670 or ECP03047777_RS18185

13. 9-methyl-3-hydroxy-decanoyl-ACP hydro-lyase, EC 4.2.1.59
   9-methyl-3-hydroxy-decanoyl-ACP => 9-methyl-trans-dec-2-enoyl-ACP + H2O  (cytosol)

14. 9-methyl-trans-dec-2-enoyl-ACPNAD+ oxidoreductase (A-specific), EC 1.3.1.9
   9-methyl-trans-dec-2-enoyl-ACP + H+ + NADH => 9-methyl-decanoyl-ACP + NAD+  (cytosol)
   Genes: ECP03047777_RS17215

15. 9-methyl-decanoyl-ACPmalonyl-[acyl-carrier-protein] C-acyltransferase (decarboxylating), EC 2.3.1.41
   9-methyl-decanoyl-ACP + H+ + Malonyl-[acyl-carrier protein] => 11-methyl-3-oxo-dodecanoyl-ACP + acyl carrier protein + CO2  (cytosol)
   Genes: ECP03047777_RS18195 and ECP03047777_RS18175

16. 11-methyl-3-oxo-dodecanoyl-ACPNADP+ oxidoreductase, EC 1.1.1.100
   11-methyl-3-oxo-dodecanoyl-ACP + H+ + NADPH <=> 11-methyl-3-hydroxy-dodecanoyl-ACP + NADP+  (cytosol)
   Genes: ECP03047777_RS18185 or ECP03047777_RS02670

17. 11-methyl-3-hydroxy-dodecanoyl-ACP hydro-lyase, EC 4.2.1.59
   11-methyl-3-hydroxy-dodecanoyl-ACP => 11-methyl-trans-dodec-2-enoyl-ACP + H2O  (cytosol)

18. 11-methyl-trans-dodec-2-enoyl-ACPNAD+ oxidoreductase (A-specific), EC 1.3.1.9
   11-methyl-trans-dodec-2-enoyl-ACP + H+ + NADH => 11-methyl-dodecanoyl-ACP + NAD+  (cytosol)
   Genes: ECP03047777_RS17215

19. 11-methyl-dodecanoyl-ACPmalonyl-[acyl-carrier-protein] C-acyltransferase (decarboxylating), EC 2.3.1.41
   11-methyl-dodecanoyl-ACP + H+ + Malonyl-[acyl-carrier protein] => 13-methyl-3-oxo-tetra-decanoyl-ACP + acyl carrier protein + CO2  (cytosol)
   Genes: ECP03047777_RS18195 and ECP03047777_RS18175

20. 13-methyl-3-oxo-tetra-decanoyl-ACPNADP+ oxidoreductase, EC 1.1.1.100
   13-methyl-3-oxo-tetra-decanoyl-ACP + H+ + NADPH <=> 13-methyl-3-hydroxy-tetra-decanoyl-ACP + NADP+  (cytosol)
   Genes: ECP03047777_RS18185 or ECP03047777_RS02670

21. 13-methyl-3-hydroxy-tetra-decanoyl-ACP hydro-lyase, EC 4.2.1.59
   13-methyl-3-hydroxy-tetra-decanoyl-ACP => 13-methyl-trans-tetra-dec-2-enoyl-ACP + H2O  (cytosol)

22. 13-methyl-trans-tetra-dec-2-enoyl-ACPNAD+ oxidoreductase (A-specific), EC 1.3.1.9
   13-methyl-trans-tetra-dec-2-enoyl-ACP + H+ + NADH => 13-methyl-tetra-decanoyl-ACP + NAD+  (cytosol)
   Genes: ECP03047777_RS17215

23. 13-methyl-tetra-decanoyl-ACPmalonyl-[acyl-carrier-protein] C-acyltransferase (decarboxylating), EC 2.3.1.41
   13-methyl-tetra-decanoyl-ACP + H+ + Malonyl-[acyl-carrier protein] => 15-methyl-3-oxo-hexa-decanoyl-ACP + acyl carrier protein + CO2  (cytosol)
   Genes: ECP03047777_RS18195 and ECP03047777_RS18175

24. 15-methyl-3-oxo-hexa-decanoyl-ACPNADP+ oxidoreductase, EC 1.1.1.100
   15-methyl-3-oxo-hexa-decanoyl-ACP + H+ + NADPH <=> 15-methyl-3-hydroxy-hexa-decanoyl-ACP + NADP+  (cytosol)
   Genes: ECP03047777_RS18185 or ECP03047777_RS02670

25. 15-methyl-3-hydroxy-hexa-decanoyl-ACP hydro-lyase, EC 4.2.1.59
   15-methyl-3-hydroxy-hexa-decanoyl-ACP => 15-methyl-trans-hexa-dec-2-enoyl-ACP + H2O  (cytosol)

26. 15-methyl-trans-hexa-dec-2-enoyl-ACPNAD+ oxidoreductase (A-specific), EC 1.3.1.9
   15-methyl-trans-hexa-dec-2-enoyl-ACP + H+ + NADH => 15-methyl-hexa-decanoyl-ACP + NAD+  (cytosol)
   Genes: ECP03047777_RS17215

27. 4-methyl-3-oxo-hexanoyl-ACPmalonyl-[acyl-carrier-protein] C-acyltransferase (decarboxylating), EC 2.3.1.41
   2-methylbutanoyl-ACP,2-methylbutyryl-ACP + H+ + Malonyl-[acyl-carrier protein] => 4-methyl-3-oxo-hexanoyl-ACP + acyl carrier protein + CO2  (cytosol)
   Genes: ECP03047777_RS18195 and ECP03047777_RS18175

28. 4-methyl-3-oxo-hexanoyl-ACPNADP+ oxidoreductase, EC 1.1.1.100
   4-methyl-3-oxo-hexanoyl-ACP + H+ + NADPH <=> 4-methyl-3-hydroxy-hexanoyl-ACP + NADP+  (cytosol)
   Genes: ECP03047777_RS18185 or ECP03047777_RS02670

29. 4-methyl-3-hydroxy-hexanoyl-ACP hydro-lyase, EC 4.2.1.59
   4-methyl-3-hydroxy-hexanoyl-ACP => 4-methyl-trans-hex-2-enoyl-ACP + H2O  (cytosol)

30. 4-methyl-trans-hex-2-enoyl-ACPNAD+ oxidoreductase (A-specific), EC 1.3.1.9
   4-methyl-trans-hex-2-enoyl-ACP + H+ + NADH => 4-methyl-hexanoyl-ACP + NAD+  (cytosol)
   Genes: ECP03047777_RS17215

31. 4-methyl-hexanoyl-ACPmalonyl-[acyl-carrier-protein] C-acyltransferase (decarboxylating), EC 2.3.1.41
   4-methyl-hexanoyl-ACP + H+ + Malonyl-[acyl-carrier protein] => 6-methyl-3-oxo-octanoyl-ACP + acyl carrier protein + CO2  (cytosol)
   Genes: ECP03047777_RS18175 and ECP03047777_RS18195

32. 6-methyl-3-oxo-octanoyl-ACPNADP+ oxidoreductase, EC 1.1.1.100
   6-methyl-3-oxo-octanoyl-ACP + H+ + NADPH <=> 6-methyl-3-hydroxy-octanoyl-ACP + NADP+  (cytosol)
   Genes: ECP03047777_RS18185 or ECP03047777_RS02670

33. 6-methyl-3-hydroxy-octanoyl-ACP hydro-lyase, EC 4.2.1.59
   6-methyl-3-hydroxy-octanoyl-ACP => 6-methyl-trans-oct-2-enoyl-ACP + H2O  (cytosol)

34. 6-methyl-trans-oct-2-enoyl-ACPNAD+ oxidoreductase (A-specific), EC 1.3.1.9
   6-methyl-trans-oct-2-enoyl-ACP + H+ + NADH => 6-methyl-octanoyl-ACP + NAD+  (cytosol)
   Genes: ECP03047777_RS17215

35. 6-methyl-octanoyl-ACPmalonyl-[acyl-carrier-protein] C-acyltransferase (decarboxylating), EC 2.3.1.41
   6-methyl-octanoyl-ACP + H+ + Malonyl-[acyl-carrier protein] => 8-methyl-3-oxo-decanoyl-ACP + acyl carrier protein + CO2  (cytosol)
   Genes: ECP03047777_RS18195 and ECP03047777_RS18175

36. 8-methyl-3-oxo-decanoyl-ACPNADP+ oxidoreductase, EC 1.1.1.100
   8-methyl-3-oxo-decanoyl-ACP + H+ + NADPH <=> 8-methyl-3-hydroxy-decanoyl-ACP + NADP+  (cytosol)
   Genes: ECP03047777_RS18185 or ECP03047777_RS02670

37. 8-methyl-3-hydroxy-decanoyl-ACP hydro-lyase, EC 4.2.1.59
   8-methyl-3-hydroxy-decanoyl-ACP => 8-methyl-trans-dec-2-enoyl-ACP + H2O  (cytosol)

38. 8-methyl-trans-dec-2-enoyl-ACPNAD+ oxidoreductase (A-specific), EC 1.3.1.9
   8-methyl-trans-dec-2-enoyl-ACP + H+ + NADH => 8-methyl-decanoyl-ACP + NAD+  (cytosol)
   Genes: ECP03047777_RS17215

39. 8-methyl-decanoyl-ACPmalonyl-[acyl-carrier-protein] C-acyltransferase (decarboxylating), EC 2.3.1.41
   8-methyl-decanoyl-ACP + H+ + Malonyl-[acyl-carrier protein] => 10-methyl-3-oxo-dodecanoyl-ACP + acyl carrier protein + CO2  (cytosol)
   Genes: ECP03047777_RS18195 and ECP03047777_RS18175

40. 10-methyl-3-oxo-dodecanoyl-ACPNADP+ oxidoreductase, EC 1.1.1.100
   10-methyl-3-oxo-dodecanoyl-ACP + H+ + NADPH <=> 10-methyl-3-hydroxy-dodecanoyl-ACP + NADP+  (cytosol)
   Genes: ECP03047777_RS02670 or ECP03047777_RS18185

41. 10-methyl-3-hydroxy-dodecanoyl-ACP hydro-lyase, EC 4.2.1.59
   10-methyl-3-hydroxy-dodecanoyl-ACP => 10-methyl-trans-dodec-2-enoyl-ACP + H2O  (cytosol)

42. 10-methyl-trans-dodec-2-enoyl-ACPNAD+ oxidoreductase (A-specific), EC 1.3.1.9
   10-methyl-trans-dodec-2-enoyl-ACP + H+ + NADH => 10-methyl-dodecanoyl-ACP + NAD+  (cytosol)
   Genes: ECP03047777_RS17215

43. 10-methyl-dodecanoyl-ACPmalonyl-[acyl-carrier-protein] C-acyltransferase (decarboxylating), EC 2.3.1.41
   10-methyl-dodecanoyl-ACP + H+ + Malonyl-[acyl-carrier protein] => 12-methyl-3-oxo-tetra-decanoyl-ACP + acyl carrier protein + CO2  (cytosol)
   Genes: ECP03047777_RS18175 and ECP03047777_RS18195

44. 12-methyl-3-oxo-tetra-decanoyl-ACPNADP+ oxidoreductase, EC 1.1.1.100
   12-methyl-3-oxo-tetra-decanoyl-ACP + H+ + NADPH <=> 12-methyl-3-hydroxy-tetra-decanoyl-ACP + NADP+  (cytosol)
   Genes: ECP03047777_RS18185 or ECP03047777_RS02670

45. 12-methyl-3-hydroxy-tetra-decanoyl-ACP hydro-lyase, EC 4.2.1.59
   12-methyl-3-hydroxy-tetra-decanoyl-ACP => 12-methyl-trans-tetra-dec-2-enoyl-ACP + H2O  (cytosol)

46. 12-methyl-trans-tetra-dec-2-enoyl-ACPNAD+ oxidoreductase (A-specific), EC 1.3.1.9
   12-methyl-trans-tetra-dec-2-enoyl-ACP + H+ + NADH => 12-methyl-tetra-decanoyl-ACP + NAD+  (cytosol)
   Genes: ECP03047777_RS17215

47. 12-methyl-tetra-decanoyl-ACPmalonyl-[acyl-carrier-protein] C-acyltransferase (decarboxylating), EC 2.3.1.41
   12-methyl-tetra-decanoyl-ACP + H+ + Malonyl-[acyl-carrier protein] => 14-methyl-3-oxo-hexa-decanoyl-ACP + acyl carrier protein + CO2  (cytosol)
   Genes: ECP03047777_RS18195 and ECP03047777_RS18175

48. 14-methyl-3-oxo-hexa-decanoyl-ACPNADP+ oxidoreductase, EC 1.1.1.100
   14-methyl-3-oxo-hexa-decanoyl-ACP + H+ + NADPH <=> 14-methyl-3-hydroxy-hexa-decanoyl-ACP + NADP+  (cytosol)
   Genes: ECP03047777_RS02670 or ECP03047777_RS18185

49. 14-methyl-3-hydroxy-hexa-decanoyl-ACP hydro-lyase, EC 4.2.1.59
   14-methyl-3-hydroxy-hexa-decanoyl-ACP => 14-methyl-trans-hexa-dec-2-enoyl-ACP + H2O  (cytosol)

50. 14-methyl-trans-hexa-dec-2-enoyl-ACPNAD+ oxidoreductase (A-specific), EC 1.3.1.9
   14-methyl-trans-hexa-dec-2-enoyl-ACP + H+ + NADH => 14-methyl-hexa-decanoyl-ACP + NAD+  (cytosol)
   Genes: ECP03047777_RS17215

51. 10-methyl-trans-undec-2-enoyl-ACPNAD+ oxidoreductase (A-specific), EC 1.3.1.9
   10-methyl-trans-undec-2-enoyl-ACP + H+ + NADH => 10-methyl-undecanoyl-ACP + NAD+  (cytosol)
   Genes: ECP03047777_RS17215

52. 10-methyl-undecanoyl-ACPmalonyl-[acyl-carrier-protein] C-acyltransferase (decarboxylating), EC 2.3.1.41
   10-methyl-undecanoyl-ACP + H+ + Malonyl-[acyl-carrier protein] => 12-methyl-3-oxo-tridecanoyl-ACP + acyl carrier protein + CO2  (cytosol)
   Genes: ECP03047777_RS18195 and ECP03047777_RS18175

53. 12-methyl-3-oxo-tridecanoyl-ACPNADP+ oxidoreductase, EC 1.1.1.100
   12-methyl-3-oxo-tridecanoyl-ACP + H+ + NADPH <=> 12-methyl-3-hydroxy-tridecanoyl-ACP + NADP+  (cytosol)
   Genes: ECP03047777_RS02670 or ECP03047777_RS18185

54. 12-methyl-trans-tridec-2-enoyl-ACPNAD+ oxidoreductase (A-specific), EC 1.3.1.9
   12-methyl-trans-tridec-2-enoyl-ACP + H+ + NADH => 12-methyl-tridecanoyl-ACP + NAD+  (cytosol)
   Genes: ECP03047777_RS17215

55. 12-methyl-tridecanoyl-ACPmalonyl-[acyl-carrier-protein] C-acyltransferase (decarboxylating), EC 2.3.1.41
   12-methyl-tridecanoyl-ACP + H+ + Malonyl-[acyl-carrier protein] => 14-methyl-3-oxo-pentadecanoyl-ACP + acyl carrier protein + CO2  (cytosol)
   Genes: ECP03047777_RS18175 and ECP03047777_RS18195

56. 14-methyl-3-oxo-pentadecanoyl-ACPNADP+ oxidoreductase, EC 1.1.1.100
   14-methyl-3-oxo-pentadecanoyl-ACP + H+ + NADPH <=> 14-methyl-3-hydroxy-pentadecanoyl-ACP + NADP+  (cytosol)
   Genes: ECP03047777_RS18185 or ECP03047777_RS02670

57. 14-methyl-trans-pentadec-2-enoyl-ACPNAD+ oxidoreductase (A-specific), EC 1.3.1.9
   14-methyl-trans-pentadec-2-enoyl-ACP + H+ + NADH => 14-methyl-pentadecanoyl-ACP + NAD+  (cytosol)
   Genes: ECP03047777_RS17215

58. 4-methyl-trans-pent-2-enoyl-ACPNAD+ oxidoreductase (A-specific), EC 1.3.1.9
   4-methyl-trans-pent-2-enoyl-ACP + H+ + NADH => 4-methyl-pentanoyl-ACP + NAD+  (cytosol)
   Genes: ECP03047777_RS17215

59. 4-methyl-pentanoyl-ACPmalonyl-[acyl-carrier-protein] C-acyltransferase (decarboxylating), EC 2.3.1.41
   4-methyl-pentanoyl-ACP + H+ + Malonyl-[acyl-carrier protein] => 6-methyl-3-oxo-heptanoyl-ACP + acyl carrier protein + CO2  (cytosol)
   Genes: ECP03047777_RS18175 and ECP03047777_RS18195

60. 6-methyl-3-oxo-heptanoyl-ACPNADP+ oxidoreductase, EC 1.1.1.100
   6-methyl-3-oxo-heptanoyl-ACP + H+ + NADPH <=> 6-methyl-3-hydroxy-heptanoyl-ACP + NADP+  (cytosol)
   Genes: ECP03047777_RS18185 or ECP03047777_RS02670

61. 6-methyl-trans-hept-2-enoyl-ACPNAD+ oxidoreductase (A-specific), EC 1.3.1.9
   6-methyl-trans-hept-2-enoyl-ACP + H+ + NADH => 6-methyl-heptanoyl-ACP + NAD+  (cytosol)
   Genes: ECP03047777_RS17215

62. 6-methyl-heptanoyl-ACPmalonyl-[acyl-carrier-protein] C-acyltransferase (decarboxylating), EC 2.3.1.41
   6-methyl-heptanoyl-ACP + H+ + Malonyl-[acyl-carrier protein] => 8-methyl-3-oxo-nonanoyl-ACP + acyl carrier protein + CO2  (cytosol)
   Genes: ECP03047777_RS18175 and ECP03047777_RS18195

63. 8-methyl-3-oxo-nonanoyl-ACPNADP+ oxidoreductase, EC 1.1.1.100
   8-methyl-3-oxo-nonanoyl-ACP + H+ + NADPH <=> 8-methyl-3-hydroxy-nonanoyl-ACP + NADP+  (cytosol)
   Genes: ECP03047777_RS18185 or ECP03047777_RS02670

64. 8-methyl-trans-non-2-enoyl-ACPNAD+ oxidoreductase (A-specific), EC 1.3.1.9
   8-methyl-trans-non-2-enoyl-ACP + H+ + NADH => 8-methyl-nonanoyl-ACP + NAD+  (cytosol)
   Genes: ECP03047777_RS17215

65. 8-methyl-nonanoyl-ACPmalonyl-[acyl-carrier-protein] C-acyltransferase (decarboxylating), EC 2.3.1.41
   8-methyl-nonanoyl-ACP + H+ + Malonyl-[acyl-carrier protein] => 10-methyl-3-oxo-undecanoyl-ACP + acyl carrier protein + CO2  (cytosol)
   Genes: ECP03047777_RS18175 and ECP03047777_RS18195

66. 10-methyl-3-oxo-undecanoyl-ACPNADP+ oxidoreductase, EC 1.1.1.100
   10-methyl-3-oxo-undecanoyl-ACP + H+ + NADPH <=> 10-methyl-3-hydroxy-undecanoyl-ACP + NADP+  (cytosol)
   Genes: ECP03047777_RS18185 or ECP03047777_RS02670

67. 3-hydroxyacyl-CoA dehydratase (3-hydroxyisobutyryl-CoA), EC 4.2.1.17
   2-Methylprop-2-enoyl-CoA + H2O => (S)-3-Hydroxyisobutyryl-CoA  (cytosol)
   Genes: ECP03047777_RS12035 or ECP03047777_RS04525

68. 3-hydroxyacyl-CoA ((R)-3-hydroxybutanoyl-CoA), EC 4.2.1.55
   (R)-3-hydroxybutanoyl-CoA(4-) <=> crotonoyl-CoA(4-) + H2O  (cytosol)
   Genes: ECP03047777_RS02680

69. 3-hydroxyacyl-CoA dehydratase (3-hydroxybutanoyl-CoA), EC 4.2.1.17
   (S)-3-hydroxybutanoyl-CoA(4-) <=> crotonoyl-CoA(4-) + H2O  (cytosol)
   Genes: ECP03047777_RS04525 or ECP03047777_RS12035

70. 2-Methylprop-2-enoyl-CoA (2-Methylbut-2-enoyl-CoA), EC 4.2.1.17
   2-methylcrotonoyl-CoA(4-) + H2O <=> (2S,3S)-3-hydroxy-2-methylbutanoyl-CoA(4-)  (cytosol)
   Genes: ECP03047777_RS04525 or ECP03047777_RS12035

71. 3-hydroxyacyl-CoA dehydrogenase (2-Methylacetoacetyl-CoA), EC 1.1.1.35
   (2S,3S)-3-hydroxy-2-methylbutanoyl-CoA(4-) + NAD+ <=> 2-methylacetoacetyl-CoA(4-) + H+ + NADH  (cytosol)
   Genes: unknown gene and (ECP03047777_RS12035 or ECP03047777_RS04525)

72. Fatty-Acid- Coenzyme A Ligase (Tetradecanoate), EC 6.2.1.3
   ATP + CoA + tetradecanoate (n-C14:0) => AMP + Diphosphate + Tetradecanoyl-CoA (n-C14:0CoA)  (cytosol)
   Genes: ECP03047777_RS08695 or ECP03047777_RS08700 or ECP03047777_RS14645

73. C160 Fatty Acid Activation, EC 6.2.1.3
   ATP + CoA + Hexadecanoate (n-C16:0) => AMP + Palmitoyl-CoA (n-C16:0CoA) + Diphosphate  (cytosol)
   Genes: ECP03047777_RS14645 or ECP03047777_RS08700 or ECP03047777_RS08695

74. Fatty-Acid- Coenzyme A Ligase (Hexadecenoate)
   ATP + CoA + Hexadecenoate (n-C16:1) <=> AMP + Hexadecenoyl-CoA (n-C16:1CoA) + Diphosphate  (cytosol)
   Genes: ECP03047777_RS14645 or ECP03047777_RS08700 or ECP03047777_RS08695

75. C180 Fatty Acid Activation, EC 6.2.1.3
   ATP + CoA + octadecanoate (n-C18:0) => AMP + Diphosphate + Stearoyl-CoA (n-C18:0CoA)  (cytosol)
   Genes: ECP03047777_RS08695 or ECP03047777_RS08700 or ECP03047777_RS14645

76. C181 Fatty Acid Activation, EC 6.2.1.3
   ATP + CoA + octadecenoate (n-C18:1) => AMP + Octadecenoyl-CoA (n-C18:1CoA) + Diphosphate  (cytosol)
   Genes: ECP03047777_RS08695 or ECP03047777_RS14645 or ECP03047777_RS08700

77. fatty-acid--CoA ligase (ANTEISO15), EC 6.2.1.3
   ATP + CoA + Fatty acid (Anteiso-C15:0) <=> fa4coa,Anteiso-C15:0 CoA Anteisopentadecanoyl-CoA + AMP + Diphosphate  (cytosol)
   Genes: ECP03047777_RS14645 or ECP03047777_RS08700 or ECP03047777_RS08695

78. fatty-acid--CoA ligase (ANTEISO17), EC 6.2.1.3
   ATP + CoA + Fatty acid (Anteiso-C17:0) <=> fa12coa,Anteiso-C17:0 CoA Anteisoheptadecanoyl-CoA + AMP + Diphosphate  (cytosol)
   Genes: ECP03047777_RS08695 or ECP03047777_RS08700 or ECP03047777_RS14645

79. fatty-acid--CoA ligase (ISO14), EC 6.2.1.3
   ATP + CoA + Fatty acid (Iso-C14:0) <=> AMP + fa1coa,Iso-C14:0 CoA Isotetradecanoyl-CoA + Diphosphate  (cytosol)
   Genes: ECP03047777_RS14645 or ECP03047777_RS08700 or ECP03047777_RS08695

80. fatty-acid--CoA ligase (ISO15), EC 6.2.1.3
   ATP + CoA + Fatty acid (Iso-C15:0) <=> AMP + fa3coa,Iso-C15:0 CoA Isopentadecanoyl-CoA + Diphosphate  (cytosol)
   Genes: ECP03047777_RS08695 or ECP03047777_RS08700 or ECP03047777_RS14645

81. fatty-acid--CoA ligase (ISO16), EC 6.2.1.3
   ATP + CoA + Fatty acid (iso-C16:0) <=> AMP + fa6coa,Iso-C16:0 CoA Isohexadecanoyl-CoA + Diphosphate  (cytosol)
   Genes: ECP03047777_RS08695 or ECP03047777_RS08700 or ECP03047777_RS14645

82. fatty-acid--CoA ligase (ISO17), EC 6.2.1.3
   ATP + CoA + Fatty acid (Iso-C17:0) <=> AMP + fa11coa, Iso-C17:0 CoA Isoheptadecanoyl-CoA + Diphosphate  (cytosol)
   Genes: ECP03047777_RS14645 or ECP03047777_RS08700 or ECP03047777_RS08695

83. 3-hydroxyacyl-CoA dehydrogenase (acetoacetyl-CoA), EC 1.1.1.35
   Acetoacetyl-CoA + H+ + NADH <=> (S)-3-hydroxybutanoyl-CoA(4-) + NAD+  (cytosol)
   Genes: (ECP03047777_RS04525 or ECP03047777_RS12035) and unknown gene

84. 3-hydroxyacyl-CoA dehydrogenase (3-oxohexanoyl-CoA), EC 1.1.1.35
   3-Oxohexanoyl-CoA + H+ + NADH <=> (S)-3-Hydroxyhexanoyl-CoA + NAD+  (cytosol)
   Genes: unknown gene and (ECP03047777_RS04525 or ECP03047777_RS12035)

85. 3-hydroxyacyl-CoA dehydrogenase (3-oxooctanoyl-CoA), EC 1.1.1.35
   3-Oxooctanoyl-CoA + H+ + NADH <=> (S)-3-Hydroxyoctanoyl-CoA + NAD+  (cytosol)
   Genes: (ECP03047777_RS04525 or ECP03047777_RS12035) and unknown gene

86. 3-hydroxyacyl-CoA dehydratase (3-hydroxyoctanoyl-CoA), EC 4.2.1.17
   (S)-3-Hydroxyoctanoyl-CoA <=> H2O + trans-Oct-2-enoyl-CoA  (cytosol)
   Genes: ECP03047777_RS12035 or ECP03047777_RS04525

87. 3-hydroxyacyl-CoA dehydrogenase (3-oxodecanoyl-CoA), EC 1.1.1.35
   3-Oxodecanoyl-CoA + H+ + NADH <=> (S)-3-Hydroxydecanoyl-CoA + NAD+  (cytosol)
   Genes: (ECP03047777_RS12035 or ECP03047777_RS04525) and unknown gene

88. 3-hydroxyacyl-CoA dehydratase (3-hydroxydecanoyl-CoA), EC 4.2.1.17
   (S)-3-Hydroxydecanoyl-CoA <=> trans-Dec-2-enoyl-CoA + H2O  (cytosol)
   Genes: ECP03047777_RS12035 or ECP03047777_RS04525

89. 3-hydroxyacyl-CoA dehydrogenase (3-oxododecanoyl-CoA), EC 1.1.1.35
   3-Oxododecanoyl-CoA + H+ + NADH <=> (S)-3-Hydroxydodecanoyl-CoA + NAD+  (cytosol)
   Genes: (ECP03047777_RS12035 or ECP03047777_RS04525) and unknown gene

90. 3-hydroxyacyl-CoA dehydratase (3-hydroxydodecanoyl-CoA), EC 4.2.1.17
   (S)-3-Hydroxydodecanoyl-CoA <=> trans-Dodec-2-enoyl-CoA + H2O  (cytosol)
   Genes: ECP03047777_RS12035 or ECP03047777_RS04525

91. 3-hydroxyacyl-CoA dehydrogenase (3-oxotetradecanoyl-CoA), EC 1.1.1.35
   3-Oxotetradecanoyl-CoA + H+ + NADH <=> (S)-3-Hydroxytetradecanoyl-CoA + NAD+  (cytosol)
   Genes: (ECP03047777_RS04525 or ECP03047777_RS12035) and unknown gene

92. 3-hydroxyacyl-CoA dehydratase (3-hydroxytetradecanoyl-CoA), EC 4.2.1.17
   (S)-3-Hydroxytetradecanoyl-CoA <=> H2O + trans-Tetradec-2-enoyl-CoA  (cytosol)
   Genes: ECP03047777_RS12035 or ECP03047777_RS04525

93. 3-hydroxyacyl-CoA dehydrogenase (3-oxohexadecanoyl-CoA), EC 1.1.1.35
   3-oxopalmitoyl-CoA(4-) + H+ + NADH <=> (S)-3-Hydroxyhexadecanoyl-CoA + NAD+  (cytosol)
   Genes: unknown gene and (ECP03047777_RS12035 or ECP03047777_RS04525)

94. 3-hydroxyacyl-CoA dehydratase (3-hydroxyhexadecanoyl-CoA), EC 4.2.1.17
   (S)-3-Hydroxyhexadecanoyl-CoA <=> H2O + trans-Hexadec-2-enoyl-CoA  (cytosol)
   Genes: ECP03047777_RS04525 or ECP03047777_RS12035

95. 3-hydroxyadipyl-CoA dehydrogenase (NADH), EC 1.1.1.35
   (3S)-3-Hydroxyadipyl-CoA + NAD+ => H+ + NADH + 3-Oxoadipyl-CoA  (cytosol)
   Genes: unknown gene and (ECP03047777_RS12035 or ECP03047777_RS04525)

96. beta-ketoacyl-ACP synthase, EC 2.3.1.41
   Acetyl-ACP + H+ + Malonyl-[acyl-carrier protein] => acyl carrier protein + Acetoacetyl-ACP + CO2  (cytosol)
   Genes: (ECP03047777_RS18195 and ECP03047777_RS18175) or ECP03047777_RS12115

97. 3-oxoacyl-[acyl-carrier-protein] reductase (n-C4:0), EC 1.1.1.100
   Acetoacetyl-ACP + H+ + NADPH <=> (3R)-3-Hydroxyacyl-[acyl-carrier protein] + NADP+  (cytosol)
   Genes: ECP03047777_RS18185 or ECP03047777_RS02670

98. 3-hydroxyacyl-[acyl-carrier-protein] dehydratase (n-C4:0), EC 4.2.1.59
   (3R)-3-Hydroxyacyl-[acyl-carrier protein] => But-2-enoyl-[acyl-carrier protein] + H2O  (cytosol)

99. enoyl-[acyl-carrier-protein] reductase (NADH) (n-C4:0), EC 1.3.1.9
   But-2-enoyl-[acyl-carrier protein] + H+ + NADH => Butyryl-ACP (n-C4:0ACP) + NAD+  (cytosol)
   Genes: ECP03047777_RS17215

100. 3-oxoacyl-[acyl-carrier-protein] synthase (n-C6:0), EC 2.3.1.41
   Butyryl-ACP (n-C4:0ACP) + H+ + Malonyl-[acyl-carrier protein] => 3-Oxohexanoyl-[acyl-carrier protein] + acyl carrier protein + CO2  (cytosol)
   Genes: (ECP03047777_RS18195 and ECP03047777_RS18175) or ECP03047777_RS12115

101. 3-oxoacyl-[acyl-carrier-protein] reductase (n-C6:0), EC 1.1.1.100
   3-Oxohexanoyl-[acyl-carrier protein] + H+ + NADPH <=> (R)-3-Hydroxyhexanoyl-[acyl-carrier protein] + NADP+  (cytosol)
   Genes: ECP03047777_RS18185 or ECP03047777_RS02670

102. 3-hydroxyacyl-[acyl-carrier-protein] dehydratase (n-C6:0), EC 4.2.1.59
   (R)-3-Hydroxyhexanoyl-[acyl-carrier protein] => H2O + trans-Hex-2-enoyl-[acyl-carrier protein]  (cytosol)

103. enoyl-[acyl-carrier-protein] reductase (NADH) (n-C6:0), EC 1.3.1.9
   H+ + NADH + trans-Hex-2-enoyl-[acyl-carrier protein] => Hexanoyl-ACP (n-C6:0ACP) + NAD+  (cytosol)
   Genes: ECP03047777_RS17215

104. 3-oxoacyl-[acyl-carrier-protein] synthase (n-C8:0), EC 2.3.1.41
   H+ + Hexanoyl-ACP (n-C6:0ACP) + Malonyl-[acyl-carrier protein] => 3-Oxooctanoyl-[acyl-carrier protein] + acyl carrier protein + CO2  (cytosol)
   Genes: (ECP03047777_RS18195 and ECP03047777_RS18175) or ECP03047777_RS12115

105. 3-oxoacyl-[acyl-carrier-protein] reductase (n-C8:0), EC 1.1.1.100
   3-Oxooctanoyl-[acyl-carrier protein] + H+ + NADPH <=> (R)-3-Hydroxyoctanoyl-[acyl-carrier protein] + NADP+  (cytosol)
   Genes: ECP03047777_RS18185 or ECP03047777_RS02670

106. 3-hydroxyacyl-[acyl-carrier-protein] dehydratase (n-C8:0), EC 4.2.1.59
   (R)-3-Hydroxyoctanoyl-[acyl-carrier protein] => H2O + trans-Oct-2-enoyl-[acyl-carrier protein]  (cytosol)

107. enoyl-[acyl-carrier-protein] reductase (NADH) (n-C8:0), EC 1.3.1.9
   H+ + NADH + trans-Oct-2-enoyl-[acyl-carrier protein] => NAD+ + Octanoyl-ACP (n-C8:0ACP)  (cytosol)
   Genes: ECP03047777_RS17215

108. 3-oxoacyl-[acyl-carrier-protein] synthase (n-C10:0), EC 2.3.1.41
   H+ + Malonyl-[acyl-carrier protein] + Octanoyl-ACP (n-C8:0ACP) => 3-Oxodecanoyl-[acyl-carrier protein] + acyl carrier protein + CO2  (cytosol)
   Genes: (ECP03047777_RS18195 and ECP03047777_RS18175) or ECP03047777_RS12115

109. 3-oxoacyl-[acyl-carrier-protein] reductase (n-C10:0), EC 1.1.1.100
   3-Oxodecanoyl-[acyl-carrier protein] + H+ + NADPH <=> (R)-3-Hydroxydecanoyl-[acyl-carrier protein] + NADP+  (cytosol)
   Genes: ECP03047777_RS18185 or ECP03047777_RS02670

110. 3-hydroxyacyl-[acyl-carrier-protein] dehydratase (n-C10:0), EC 4.2.1.59
   (R)-3-Hydroxydecanoyl-[acyl-carrier protein] => H2O + trans-Dec-2-enoyl-[acyl-carrier protein]  (cytosol)

111. enoyl-[acyl-carrier-protein] reductase (NADH) (n-C10:0), EC 1.3.1.9
   H+ + NADH + trans-Dec-2-enoyl-[acyl-carrier protein] => Decanoyl-ACP (n-C10:0ACP) + NAD+  (cytosol)
   Genes: ECP03047777_RS17215

112. 3-oxoacyl-[acyl-carrier-protein] synthase (n-C12:0), EC 2.3.1.41
   Decanoyl-ACP (n-C10:0ACP) + H+ + Malonyl-[acyl-carrier protein] => 3-Oxododecanoyl-[acyl-carrier protein] + acyl carrier protein + CO2  (cytosol)
   Genes: (ECP03047777_RS18175 and ECP03047777_RS18195) or ECP03047777_RS12115

113. 3-oxoacyl-[acyl-carrier-protein] reductase (n-C12:0), EC 1.1.1.100
   3-Oxododecanoyl-[acyl-carrier protein] + H+ + NADPH <=> (R)-3-Hydroxydodecanoyl-[acyl-carrier protein] + NADP+  (cytosol)
   Genes: ECP03047777_RS18185 or ECP03047777_RS02670

114. 3-hydroxyacyl-[acyl-carrier-protein] dehydratase (n-C12:0), EC 4.2.1.59
   (R)-3-Hydroxydodecanoyl-[acyl-carrier protein] => H2O + trans-Dodec-2-enoyl-[acyl-carrier protein]  (cytosol)

115. enoyl-[acyl-carrier-protein] reductase (NADH) (n-C12:0), EC 1.3.1.9
   H+ + NADH + trans-Dodec-2-enoyl-[acyl-carrier protein] => Dodecanoyl-ACP (n-C12:0ACP) + NAD+  (cytosol)
   Genes: ECP03047777_RS17215

116. 3-oxoacyl-[acyl-carrier-protein] synthase (n-C14:0), EC 2.3.1.41
   Dodecanoyl-ACP (n-C12:0ACP) + H+ + Malonyl-[acyl-carrier protein] => 3-Oxotetradecanoyl-[acyl-carrier protein] + acyl carrier protein + CO2  (cytosol)
   Genes: (ECP03047777_RS18195 and ECP03047777_RS18175) or ECP03047777_RS12115

117. 3-oxoacyl-[acyl-carrier-protein] reductase (n-C14:0), EC 1.1.1.100
   3-Oxotetradecanoyl-[acyl-carrier protein] + H+ + NADPH <=> (R)-3-Hydroxytetradecanoyl-[acyl-carrier protein] + NADP+  (cytosol)
   Genes: ECP03047777_RS02670 or ECP03047777_RS18185

118. 3-hydroxyacyl-[acyl-carrier-protein] dehydratase (n-C14:0), EC 4.2.1.59
   (R)-3-Hydroxytetradecanoyl-[acyl-carrier protein] => H2O + trans-Tetradec-2-enoyl-[acyl-carrier protein]  (cytosol)

119. enoyl-[acyl-carrier-protein] reductase (NADH) (n-C14:0), EC 1.3.1.9
   H+ + NADH + trans-Tetradec-2-enoyl-[acyl-carrier protein] => Myristoyl-ACP (n-C14:0ACP) + NAD+  (cytosol)
   Genes: ECP03047777_RS17215

120. 3-oxoacyl-[acyl-carrier-protein] synthase (n-C16:0), EC 2.3.1.41
   H+ + Malonyl-[acyl-carrier protein] + Myristoyl-ACP (n-C14:0ACP) => 3-Oxohexadecanoyl-[acyl-carrier protein] + acyl carrier protein + CO2  (cytosol)
   Genes: (ECP03047777_RS18175 and ECP03047777_RS18195) or ECP03047777_RS12115

121. 3-oxoacyl-[acyl-carrier-protein] reductase (n-C16:0), EC 1.1.1.100
   3-Oxohexadecanoyl-[acyl-carrier protein] + H+ + NADPH <=> R-3-hydroxypalmitoyl-[acyl-carrier protein] + NADP+  (cytosol)
   Genes: ECP03047777_RS02670 or ECP03047777_RS18185

122. 3-hydroxyacyl-[acyl-carrier-protein] dehydratase (n-C16:0), EC 4.2.1.59
   R-3-hydroxypalmitoyl-[acyl-carrier protein] => H2O + trans-Hexadec-2-enoyl-[acyl-carrier protein]  (cytosol)

123. enoyl-[acyl-carrier-protein] reductase (NADH) (n-C16:0), EC 1.3.1.9
   H+ + NADH + trans-Hexadec-2-enoyl-[acyl-carrier protein] => NAD+ + Palmitoyl-ACP (n-C16:0ACP)  (cytosol)
   Genes: ECP03047777_RS17215

124. 3-oxoacyl-[acyl-carrier-protein] synthase (n-C18:0), EC 2.3.1.41
   H+ + Malonyl-[acyl-carrier protein] + Palmitoyl-ACP (n-C16:0ACP) => 3-Oxooctadecanoyl-[acyl-carrier protein] + acyl carrier protein + CO2  (cytosol)
   Genes: ECP03047777_RS18175 and ECP03047777_RS18195

125. 3-oxoacyl-[acyl-carrier-protein] reductase (n-C18:0), EC 1.1.1.100
   3-Oxooctadecanoyl-[acyl-carrier protein] + H+ + NADPH <=> (R)-3-Hydroxyoctadecanoyl-[acyl-carrier protein] + NADP+  (cytosol)
   Genes: ECP03047777_RS18185 or ECP03047777_RS02670

126. 3-hydroxyacyl-[acyl-carrier-protein] dehydratase (n-C18:0), EC 4.2.1.59
   (R)-3-Hydroxyoctadecanoyl-[acyl-carrier protein] => H2O + trans-octadec-2-enoyl-[acyl-carrier protein]  (cytosol)

127. enoyl-[acyl-carrier-protein] reductase (NADH) (n-C18:0), EC 1.3.1.9
   H+ + NADH + trans-octadec-2-enoyl-[acyl-carrier protein] => NAD+ + Octadecanoyl-ACP (n-C18:0ACP)  (cytosol)
   Genes: ECP03047777_RS17215